caffeine degradation IV (bacteria, via demethylation and oxidation) in an organism or community that the file does not name
Subsystem of Ectocarpus_Saccharina_orthofinder (natJimenez/eukaryo_methods), a genome-scale metabolic model of an organism or community that the file does not name. It holds 3 reactions and 2 genes.

1. 3,7-dimethylxanthine:oxygen oxidoreductase
   theobromine + oxygen + H2O => 3,7-dimethylurate + hydrogen peroxide  (cytosol)
   Genes: CBJ27196.1 and CBJ27195.1

2. 1,7-dimethylxanthine:oxygen oxidoreductase
   H2O + paraxanthine + oxygen => 1,7-dimethylurate + hydrogen peroxide  (cytosol)
   Genes: CBJ27196.1 and CBJ27195.1

3. 7-methylxanthine:oxygen oxidoreductase
   H2O + 7-methylxanthine + oxygen => 7-methylurate + hydrogen peroxide  (cytosol)
   Genes: CBJ27196.1 and CBJ27195.1

Genes: CBJ27196.1, CBJ27195.1